tsampler (dmccloskey/thermodynamics): Anaplerotic Reactions
Organism: Escherichia coli str. K-12 substr. MG1655
8 reactions and 10 genes.

- Isocitrate [cytosol] => Succinate [cytosol] + Glyoxylate [cytosol] + ICL_plus. Isocitrate lyase (EC 4.1.3.1), encoded by aceA [b4015].
- Acetyl-CoA [cytosol] + H2O [cytosol] + Glyoxylate [cytosol] => CoA [cytosol] + H+ [cytosol] + L-Malate [cytosol] + MALS_plus. malate synthase (EC 2.3.3.9), encoded by aceB [b4014] or glcB [b2976].
- NAD+ [cytosol] + L-Malate [cytosol] => NADH [cytosol] + CO2 [cytosol] + Pyruvate [cytosol] + ME1_plus. malic enzyme (NAD) (EC 1.1.1.38, 1.1.1.39), encoded by maeA [b1479].
- NADP+ [cytosol] + L-Malate [cytosol] => NADPH [cytosol] + CO2 [cytosol] + Pyruvate [cytosol] + ME2_plus. malic enzyme (NADP) (EC 1.1.1.40), encoded by maeB [b2463].
- Diphosphate [cytosol] + H2O [cytosol] => 2 Phosphate [cytosol] + H+ [cytosol] + PPA_plus. inorganic diphosphatase (EC 3.6.1.1), encoded by umpG [b2744] or ppa [b4226] or ppx [b2502].
- H2O [cytosol] + Inorganic triphosphate [cytosol] => Diphosphate [cytosol] + Phosphate [cytosol] + H+ [cytosol] + PPA2_plus. inorganic triphosphatase (EC 3.6.1.25), encoded by ppx [b2502] or umpG [b2744].
- H2O [cytosol] + CO2 [cytosol] + Phosphoenolpyruvate [cytosol] => Phosphate [cytosol] + H+ [cytosol] + Oxaloacetate [cytosol] + PPC_plus. phosphoenolpyruvate carboxylase (EC 4.1.1.31), encoded by ppc [b3956].
- ATP [cytosol] + Oxaloacetate [cytosol] => ADP [cytosol] + CO2 [cytosol] + Phosphoenolpyruvate [cytosol] + PPCK_plus. phosphoenolpyruvate carboxykinase (EC 4.1.1.49), encoded by pck [b3403].

Genes: aceA, aceB, glcB, maeA, maeB, umpG, ppa, ppx, ppc, pck